Cardiolipin Biosynthesis CL(18:1(9Z)/20:5(5Z,8Z,11Z,14Z,17Z)/18:0/20:5(5Z,8Z,11Z,14Z,17Z)) (PW298831)

Organism: Mus musculus
Category: Metabolic
Propagated by homology from PW217460

Description:
Cardiolipin (CL) is an important component of the inner mitochondrial membrane where it constitutes about 20% of the total lipid composition. It is essential for the optimal function of numerous enzymes that are involved in mitochondrial energy metabolism (Wikipedia). Cardiolipin biosynthesis occurs mainly in the mitochondria, but there also exists an alternative synthesis route for CDP-diacylglycerol that takes place in the endoplasmic reticulum. This second route may supplement this pathway. All membrane-localized enzymes are coloured dark green in the image. First, dihydroxyacetone phosphate (or glycerone phosphate) from glycolysis is used by the cytosolic enzyme glycerol-3-phosphate dehydrogenase [NAD(+)] to synthesize sn-glycerol 3-phosphate. Second, the mitochondrial outer membrane enzyme glycerol-3-phosphate acyltransferase esterifies an acyl-group to the sn-1 position of sn-glycerol 3-phosphate to form 1-acyl-sn-glycerol 3-phosphate (lysophosphatidic acid or LPA). Third, the enzyme 1-acyl-sn-glycerol-3-phosphate acyltransferase converts LPA into phosphatidic acid (PA or 1,2-diacyl-sn-glycerol 3-phosphate) by esterifying an acyl-group to the sn-2 position of the glycerol backbone. PA is then transferred to the inner mitochondrial membrane to continue cardiolipin synthesis. Fourth, magnesium-dependent phosphatidate cytidylyltransferase catalyzes the conversion of PA into CDP-diacylglycerol. Fifth, CDP-diacylglycerol--glycerol-3-phosphate 3-phosphatidyltransferase synthesizes phosphatidylglycerophosphate (PGP). Sixth, phosphatidylglycerophosphatase and protein-tyrosine phosphatase dephosphorylates PGP to form phosphatidylglycerol (PG). Last, cardiolipin synthase catalyzes the synthesis of cardiolipin by transferring a phosphatidyl group from a second CDP-diacylglycerol to PG. It requires a divalent metal cation cofactor.

Proteins:
Glycerol-3-phosphate dehydrogenase [NAD(+)], cytoplasmic (Gpd1, P13707); Glycerol-3-phosphate dehydrogenase [NAD(+)], cytoplasmic (Gpd1, Q5DTS5); 1-Acyl-sn-glycerol-3-phosphate acyltransferase epsilon (Agpat5, Q9D1E8); 1-acyl-sn-glycerol-3-phosphate acyltransferase epsilon (Agpat5, Q8CGN6); Phosphatidate cytidylyltransferase 2 (Cds2, Q99L43); Phosphatidate cytidylyltransferase 2 (Cds2, Q6NSU1); CDP-diacylglycerol--glycerol-3-phosphate 3-phosphatidyltransferase, mitochondrial (Pgs1, Q8BHF7); CDP-diacylglycerol--glycerol-3-phosphate 3-phosphatidyltransferase, mitochondrial (Pgs1, Q8R4R7); Phosphatidylglycerophosphatase and protein-tyrosine phosphatase 1 (Ptpmt1, Q66GT5); Phosphatidylglycerophosphatase and protein-tyrosine phosphatase 1 (Ptpmt1, Q9D622); Glycerol-3-phosphate acyltransferase; Cardiolipin synthase

Genes in the diagram:
Gpam, Crls1

Metabolites:
CDP-DG(18:0/20:5(5Z,8Z,11Z,14Z,17Z)); CDP-DG(18:1(9Z)/20:5(5Z,8Z,11Z,14Z,17Z)); Coenzyme A; Cytidine monophosphate; Cytidine triphosphate; Dihydroxyacetone phosphate; Eicosapentaenoyl-CoA; Glycerol 3-phosphate; Hydrogen Ion; LysoPA(18:1(9Z)/0:0); NAD; NADH; Oleoyl-CoA; PA(18:1(9Z)/20:5(5Z,8Z,11Z,14Z,17Z)); PG(16:0/16:0); PGP(18:1(9Z)/20:5(5Z,8Z,11Z,14Z,17Z)); Phosphate; Pyrophosphate; Water

Reactions among these elements:
1. Dihydroxyacetone phosphate + NADH => Glycerol 3-phosphate + NAD; enzyme: Glycerol-3-phosphate dehydrogenase [NAD(+)], cytoplasmic (Gpd1)
2. CDP-DG(18:1(9Z)/20:5(5Z,8Z,11Z,14Z,17Z)) + Glycerol 3-phosphate => PGP(18:1(9Z)/20:5(5Z,8Z,11Z,14Z,17Z)) + Cytidine monophosphate; enzyme: CDP-diacylglycerol--glycerol-3-phosphate 3-phosphatidyltransferase, mitochondrial
3. Oleoyl-CoA + Glycerol 3-phosphate => Coenzyme A + LysoPA(18:1(9Z)/0:0); enzyme: Glycerol-3-phosphate acyltransferase (Gpam), glycerol-3-phosphate acyltransferase
4. LysoPA(18:1(9Z)/0:0) + Eicosapentaenoyl-CoA => Coenzyme A + PA(18:1(9Z)/20:5(5Z,8Z,11Z,14Z,17Z)); enzyme: 1-Acyl-sn-glycerol-3-phosphate acyltransferase epsilon